A KEGG organism pathway
Organism: Staphylococcus aureus subsp. aureus T0131 (MRSA) (Prokaryotes > Bacteria > Bacilli > Staphylococcus)
Derived from the reference map by orthology, which does not show that the pathway is active here.

[Genes]
  SAT0131_t029: tRNA-Met [K14230]
  SAT0131_t030: tRNA-Met [K14230]
  SAT0131_t032: tRNA-Met [K14230]
  SAT0131_t043: tRNA-Met [K14230]
  SAT0131_01676: Chaperone protein dnaK [K04043]
  SAT0131_02175: 60 kDa chaperonin [K04077; EC 5.6.1.7]

This pathway is Integrated stress response (ISR) signaling pathway - Staphylococcus aureus subsp. aureus T0131 (MRSA).
KEGG pathway sut04156
Class: Cellular Processes > Cell growth and death
